Gut microbiome atlas model msp_0194: Nicotinate and nicotinamide metabolism
Organism: [Clostridium] sp. 42 12 & CAG:75 (metagenomic species pangenome msp_0194)
18 reactions.
The model file names no subsystems; reactions are grouped by the subsystem or pathway that their identifiers have in BiGG, VMH, KEGG or MetaCyc, so a group may be only a fragment of its pathway.

reaction | equation | compartment | EC | gene rule | PMID
rxn00077: ATP:NAD+ 2'-phosphotransferase | ATP + NAD => NADP + ADP | cytosol | 2.7.1.23 | - | -
rxn00105: ATP:nicotinamide-nucleotide adenylyltransferase | ATP + Nicotinamide ribonucleotide <=> NAD + PPi | cytosol | 2.7.7.1, 2.7.7.18 | - | -
rxn00338: L-aspartate oxidase | O2 + L-Aspartate => H2O2 + H+ + Iminoaspartate | cytosol | 1.4.3.16 | - | -
rxn02988: quinolinate synthase | Glycerone-phosphate + Iminoaspartate => 2 H2O + Phosphate + H+ + Quinolinate | cytosol | 2.5.1.72 | - | -
rxn02402: Nicotinate-nucleotide:pyrophosphate phosphoribosyltransferase | CO2 + PPi + Nicotinate ribonucleotide <=> 2 H+ + PRPP + Quinolinate | cytosol | 2.4.2.19 | - | -
rxn01265: Nicotinate D-ribonucleotide:pyrophosphate phosphoribosyltransferase | PPi + Nicotinate ribonucleotide <=> H+ + PRPP + Niacin | cytosol | 2.4.2.11 | - | -
rxn01647: Nicotinate D-ribonucleoside:orthophosphate ribosyltransferase | Phosphate + Nicotinate D-ribonucleoside <=> Niacin + Ribose 1-phosphate | cytosol | 2.4.2.1 | - | -
rxn01646: N-Ribosylnicotinamide:orthophosphate ribosyltransferase | Phosphate + N-Ribosylnicotinamide <=> Nicotinamide + Ribose 1-phosphate | cytosol | 2.4.2.1 | - | -
rxn00938: Nicotinamide amidohydrolase | H2O + Nicotinamide => NH3 + Niacin | cytosol | 3.5.1.19 | - | -
rxn00987: 2,3-Dimethylmalate pyruvate-lyase | 2,3-Dimethylmalate => Pyruvate + Propionate | cytosol | 4.1.3.32 | - | -
rxn01669: Nicotinamide-D-ribonucleotide amidohydrolase | H2O + Nicotinamide ribonucleotide => NH3 + Nicotinate ribonucleotide | cytosol | 3.5.1.42 | - | -
rxn02155: ATP:nicotinamide-nucleotide adenylyltransferase | ATP + Nicotinate ribonucleotide <=> PPi + Deamido-NAD | cytosol | 2.7.7.1, 2.7.7.18 | - | -
rxn00190: Deamido-NAD+:L-glutamine amido-ligase (AMP-forming) | H2O + ATP + L-Glutamine + Deamido-NAD => NAD + PPi + AMP + L-Glutamate | cytosol | 6.3.5.1 | - | -
rxn02400: Nicotinate D-ribonucleotide phosphohydrolase | H2O + Nicotinate ribonucleotide => Phosphate + H+ + Nicotinate D-ribonucleoside | cytosol | 3.1.3.5 | - | -
rxn01670: Nicotinamide ribonucleotide phosphohydrolase | H2O + Nicotinamide ribonucleotide => Phosphate + H+ + N-Ribosylnicotinamide | cytosol | 3.1.3.5 | - | -
rxn00942: N-Ribosylnicotinamide ribohydrolase | H2O + N-Ribosylnicotinamide => H+ + D-Ribose + Nicotinamide | cytosol | 3.2.2.1 | - | -
rxn02202: 2,3-Dimethylmalate hydro-lyase | 2,3-Dimethylmalate <=> H2O + Dimethylmaleic acid | cytosol | 4.2.1.85 | - | -
rxn07775: (S)-2-hydroxymethylglutarate:NAD+ oxidoreductase | NADH + H+ + 2-Formylglutarate <=> NAD + (S)-2-(Hydroxymethyl)glutarate | cytosol | 1.1.1.291 | - | -